GCA_900537995.1 (dienerlab/2026_strain_course), a genome-scale metabolic model of an organism or community that the file does not name: subsystems with one or two reactions (part 1 of 3)

PPI-HYD
1. diphosphate phosphohydrolase, EC 3.6.1.1
   H2O + PPi → 2 Phosphate + H+  (cytosol)
   Genes: LR027880_1_2648
2. Triphosphate phosphohydrolase, EC 3.6.1.1
   H2O + Triphosphate → PPi + Phosphate + H+  (cytosol)
   Genes: LR027880_1_2648

cyanuric acid degradation II
1. Urea-1-carboxylate amidohydrolase, EC 3.5.1.54
   H2O + 3 H+ + Allophanate → 2 CO2 + 2 NH3  (cytosol)
   Genes: LR027880_1_3951
2. carbamate hydro-lyase, EC 3.5.1.110, 4.2.1.104
   2 H+ + Carbamate ⇌ CO2 + NH3  (cytosol)

cyanuric acid degradation I
1. Urea-1-carboxylate amidohydrolase, EC 3.5.1.54
   H2O + 3 H+ + Allophanate → 2 CO2 + 2 NH3  (cytosol)
   Genes: LR027880_1_3951
2. carbamate hydro-lyase, EC 3.5.1.110, 4.2.1.104
   2 H+ + Carbamate ⇌ CO2 + NH3  (cytosol)

glycolate and glyoxylate degradation I
1. glyoxylate carboxy-lyase (dimerizing; tartronate-semialdehyde-forming), EC 4.1.1.47
   H+ + 2 Glyoxalate → CO2 + Tartronate semialdehyde  (cytosol)
   Genes: LR027880_1_2871 or LR027880_1_918
2. ATP:(R)-glycerate 2-phosphotransferase, EC 2.7.1.165
   ATP + Glycerate → H+ + ADP + 2-Phospho-D-glycerate  (cytosol)
   Genes: LR027880_1_2819

long chain fatty acid ester synthesis (engineered)
1. pyruvate:thiamin diphosphate acetaldehydetransferase (decarboxylating), EC 2.2.1.6
   H+ + Pyruvate + TPP → CO2 + 2-Hydroxyethyl-ThPP  (cytosol)
   Genes: LR027880_1_2871 or LR027880_1_781 or LR027880_1_918
2. 4-Methyl-2-oxopentanoate decarboxylase, EC 4.1.1.72
   H+ + 4MOP → CO2 + 3-Methylbutanal  (cytosol)

pyruvate decarboxylation to acetyl CoA
1. pyruvate:thiamin diphosphate acetaldehydetransferase (decarboxylating), EC 2.2.1.6
   H+ + Pyruvate + TPP → CO2 + 2-Hydroxyethyl-ThPP  (cytosol)
   Genes: LR027880_1_2871 or LR027880_1_781 or LR027880_1_918
2. pyruvate:NAD+ 2-oxidoreductase (CoA-acetylating), EC 1.2.1.104
   Pyruvate + NAD + CoA → CO2 + NADH + Acetyl-CoA  (cytosol)
   Genes: LR027880_1_2871

NA-F0F1ATPSYN
1. ATP phosphohydrolase (protein-secreting), EC 7.1.2.2
   H2O + ATP → Phosphate + H+ + ADP  (cytosol)
   Genes: LR027880_1_1022 or LR027880_1_191 or LR027880_1_3864 or LR027880_1_1713 or LR027880_1_2963 or LR027880_1_3373 or LR027880_1_774
2. Na+ F1FO ATP synthase, EC 7.2.2.1
   Phosphate [cytosol] + H+ [cytosol] + ADP [cytosol] + 4 Na+ [extracellular space] → H2O [cytosol] + ATP [cytosol] + 4 Na+ [cytosol]
   Genes: LR027880_1_1022 or LR027880_1_191 or LR027880_1_3864

PI-ABC-TRANS
1. ATP phosphohydrolase (protein-secreting), EC 7.1.2.2
   H2O + ATP → Phosphate + H+ + ADP  (cytosol)
   Genes: LR027880_1_1022 or LR027880_1_191 or LR027880_1_3864 or LR027880_1_1713 or LR027880_1_2963 or LR027880_1_3373 or LR027880_1_774
2. phosphate-transporting ATPase, EC 7.3.2.1
   H2O [cytosol] + ATP [cytosol] + Phosphate [extracellular space] → 2 Phosphate [cytosol] + H+ [cytosol] + ADP [cytosol]
   Genes: LR027880_1_1254 or LR027880_1_67

arsenate detoxification III (mycothiol)
1. ATP phosphohydrolase (protein-secreting), EC 7.1.2.2
   H2O + ATP → Phosphate + H+ + ADP  (cytosol)
   Genes: LR027880_1_1022 or LR027880_1_191 or LR027880_1_3864 or LR027880_1_1713 or LR027880_1_2963 or LR027880_1_3373 or LR027880_1_774

arsenate detoxification II
1. ATP phosphohydrolase (protein-secreting), EC 7.1.2.2
   H2O + ATP → Phosphate + H+ + ADP  (cytosol)
   Genes: LR027880_1_1022 or LR027880_1_191 or LR027880_1_3864 or LR027880_1_1713 or LR027880_1_2963 or LR027880_1_3373 or LR027880_1_774

molybdenum cofactor biosynthesis
1. ATP phosphohydrolase (protein-secreting), EC 7.1.2.2
   H2O + ATP → Phosphate + H+ + ADP  (cytosol)
   Genes: LR027880_1_1022 or LR027880_1_191 or LR027880_1_3864 or LR027880_1_1713 or LR027880_1_2963 or LR027880_1_3373 or LR027880_1_774
2. ATP phosphohydrolase (molybdate-importing), EC 3.6.3.29, 3.A.1.8.-
   H2O [cytosol] + ATP [cytosol] + Molybdate [extracellular space] → Phosphate [cytosol] + H+ [cytosol] + ADP [cytosol] + Molybdate [cytosol]

roxarsone degradation I
1. ATP phosphohydrolase (protein-secreting), EC 7.1.2.2
   H2O + ATP → Phosphate + H+ + ADP  (cytosol)
   Genes: LR027880_1_1022 or LR027880_1_191 or LR027880_1_3864 or LR027880_1_1713 or LR027880_1_2963 or LR027880_1_3373 or LR027880_1_774

arsenate detoxification I
1. ATP phosphohydrolase (protein-secreting), EC 7.1.2.2
   H2O + ATP → Phosphate + H+ + ADP  (cytosol)
   Genes: LR027880_1_1022 or LR027880_1_191 or LR027880_1_3864 or LR027880_1_1713 or LR027880_1_2963 or LR027880_1_3373 or LR027880_1_774
2. phosphate-transporting ATPase, EC 7.3.2.1
   H2O [cytosol] + ATP [cytosol] + Phosphate [extracellular space] → 2 Phosphate [cytosol] + H+ [cytosol] + ADP [cytosol]
   Genes: LR027880_1_1254 or LR027880_1_67

PWY-8421
1. ATP phosphohydrolase (protein-secreting), EC 7.1.2.2
   H2O + ATP → Phosphate + H+ + ADP  (cytosol)
   Genes: LR027880_1_1022 or LR027880_1_191 or LR027880_1_3864 or LR027880_1_1713 or LR027880_1_2963 or LR027880_1_3373 or LR027880_1_774
2. ATP phosphohydrolase (lipopolysaccharide-exporting), EC 7.5.2.5
   H2O [cytosol] + ATP [cytosol] + kdo2-lipid a [cytosol] → Phosphate [cytosol] + H+ [cytosol] + ADP [cytosol] + kdo2-lipid a [extracellular space]
   Genes: LR027880_1_3196

PWY-8422
1. ATP phosphohydrolase (protein-secreting), EC 7.1.2.2
   H2O + ATP → Phosphate + H+ + ADP  (cytosol)
   Genes: LR027880_1_1022 or LR027880_1_191 or LR027880_1_3864 or LR027880_1_1713 or LR027880_1_2963 or LR027880_1_3373 or LR027880_1_774
2. ATP phosphohydrolase (lipopolysaccharide-exporting), EC 7.5.2.5
   H2O [cytosol] + ATP [cytosol] + kdo2-lipid a [cytosol] → Phosphate [cytosol] + H+ [cytosol] + ADP [cytosol] + kdo2-lipid a [extracellular space]
   Genes: LR027880_1_3196

PWY-8423
1. ATP phosphohydrolase (protein-secreting), EC 7.1.2.2
   H2O + ATP → Phosphate + H+ + ADP  (cytosol)
   Genes: LR027880_1_1022 or LR027880_1_191 or LR027880_1_3864 or LR027880_1_1713 or LR027880_1_2963 or LR027880_1_3373 or LR027880_1_774
2. ATP phosphohydrolase (lipopolysaccharide-exporting), EC 7.5.2.5
   H2O [cytosol] + ATP [cytosol] + kdo2-lipid a [cytosol] → Phosphate [cytosol] + H+ [cytosol] + ADP [cytosol] + kdo2-lipid a [extracellular space]
   Genes: LR027880_1_3196

PWY2B4Q-9
1. ATP phosphohydrolase (protein-secreting), EC 7.1.2.2
   H2O + ATP → Phosphate + H+ + ADP  (cytosol)
   Genes: LR027880_1_1022 or LR027880_1_191 or LR027880_1_3864 or LR027880_1_1713 or LR027880_1_2963 or LR027880_1_3373 or LR027880_1_774
2. ATP phosphohydrolase (lipopolysaccharide-exporting), EC 7.5.2.5
   H2O [cytosol] + ATP [cytosol] + kdo2-lipid a [cytosol] → Phosphate [cytosol] + H+ [cytosol] + ADP [cytosol] + kdo2-lipid a [extracellular space]
   Genes: LR027880_1_3196

NAD salvage pathway III (to nicotinamide riboside)
1. NAD+ phosphohydrolase, EC 3.6.1.23, 3.6.1.9
   H2O + NAD → 2 H+ + AMP + Nicotinamide ribonucleotide  (cytosol)
   Genes: LR027880_1_2919
2. Deamino-NAD+ nucleotidohydrolase, EC 3.6.1.23, 3.6.1.9
   H2O + Deamido-NAD → 2 H+ + AMP + Nicotinate ribonucleotide  (cytosol)
   Genes: LR027880_1_2919

L-glutamine degradation II
1. L-Glutamate:NADP+ oxidoreductase (transaminating), EC 1.4.1.13
   H+ + NADPH + 2-Oxoglutarate + L-Glutamine → NADP + 2 L-Glutamate  (cytosol)
   Genes: (LR027880_1_1580 or LR027880_1_2629 or LR027880_1_2953) and LR027880_1_2954
2. L-Glutamate:NADP+ oxidoreductase (deaminating), EC 1.4.1.3, 1.4.1.4
   H2O + NADP + L-Glutamate ⇌ H+ + NH3 + NADPH + 2-Oxoglutarate  (cytosol)
   Genes: ((LR027880_1_1580 or LR027880_1_2629 or LR027880_1_2953) and LR027880_1_2954) or LR027880_1_326

NAD biosynthesis III (from nicotinamide)
1. ATP:nicotinamide-nucleotide adenylyltransferase, EC 2.7.7.18
   ATP + Nicotinamide ribonucleotide ⇌ PPi + NAD  (cytosol)
2. ATP:nicotinamide-nucleotide adenylyltransferase, EC 2.7.7.18
   ATP + Nicotinate ribonucleotide ⇌ PPi + Deamido-NAD  (cytosol)

NAD salvage pathway IV (from nicotinamide riboside)
1. ATP:nicotinamide-nucleotide adenylyltransferase, EC 2.7.7.18
   ATP + Nicotinamide ribonucleotide ⇌ PPi + NAD  (cytosol)
2. ATP:nicotinamide-nucleotide adenylyltransferase, EC 2.7.7.18
   ATP + Nicotinate ribonucleotide ⇌ PPi + Deamido-NAD  (cytosol)

guadinomine B biosynthesis
1. Carbon-dioxide:ammonia ligase (ADP-forming,carbamate-phosphorylating), EC 6.3.4.16
   H2O + CO2 + NH3 + 2 ATP → Phosphate + 3 H+ + 2 ADP + Carbamoylphosphate  (cytosol)
   Genes: LR027880_1_610
2. ATP:carbamate phosphotransferase, EC 2.7.2.2
   ATP + Carbamate ⇌ ADP + Carbamoylphosphate  (cytosol)
   Genes: LR027880_1_811

flavin biosynthesis IV (mammalian)
1. ATP:riboflavin 5'-phosphotransferase, EC 2.7.1.26
   Riboflavin + ATP → H+ + ADP + FMN  (cytosol)
2. ATP:FMN adenylyltransferase, EC 2.7.7.2
   ATP + FMN ⇌ PPi + FAD  (cytosol)

L-methionine degradation I (to L-homocysteine)
1. ATP:L-methionine S-adenosyltransferase, EC 2.5.1.6
   H2O + ATP + L-Methionine → PPi + Phosphate + H+ + S-Adenosyl-L-methionine  (cytosol)
   Genes: LR027880_1_3398
2. ATP:L-selenomethione S-adenosyltransferase, EC 2.5.1.6
   H2O + ATP + Selenomethionine → PPi + Phosphate + H+ + Se-Adenosylselenomethionine  (cytosol)
   Genes: LR027880_1_3398

S-adenosyl-L-methionine biosynthesis
1. ATP:L-methionine S-adenosyltransferase, EC 2.5.1.6
   H2O + ATP + L-Methionine → PPi + Phosphate + H+ + S-Adenosyl-L-methionine  (cytosol)
   Genes: LR027880_1_3398
2. ATP:L-selenomethione S-adenosyltransferase, EC 2.5.1.6
   H2O + ATP + Selenomethionine → PPi + Phosphate + H+ + Se-Adenosylselenomethionine  (cytosol)
   Genes: LR027880_1_3398

glycine cleavage
1. pyruvate:NAD+ 2-oxidoreductase (CoA-acetylating), EC 1.2.1.104
   Pyruvate + NAD + CoA → CO2 + NADH + Acetyl-CoA  (cytosol)
   Genes: LR027880_1_2871

2-oxoisovalerate decarboxylation to isobutanoyl-CoA
1. pyruvate:NAD+ 2-oxidoreductase (CoA-acetylating), EC 1.2.1.104
   Pyruvate + NAD + CoA → CO2 + NADH + Acetyl-CoA  (cytosol)
   Genes: LR027880_1_2871

2-oxoglutarate decarboxylation to succinyl-CoA
1. pyruvate:NAD+ 2-oxidoreductase (CoA-acetylating), EC 1.2.1.104
   Pyruvate + NAD + CoA → CO2 + NADH + Acetyl-CoA  (cytosol)
   Genes: LR027880_1_2871

L-carnitine degradation III
1. (S)-malate:NAD+ oxidoreductase (decarboxylating), EC 1.1.1.38
   NAD + L-Malate → CO2 + Pyruvate + NADH  (cytosol)
   Genes: LR027880_1_2940
2. oxaloacetate carboxy-lyase (pyruvate-forming), EC 1.1.1.38
   H+ + Oxaloacetate → CO2 + Pyruvate  (cytosol)
   Genes: LR027880_1_2069 or LR027880_1_2070 or LR027880_1_2940

L-malate degradation II
1. (S)-malate:NAD+ oxidoreductase (decarboxylating), EC 1.1.1.38
   NAD + L-Malate → CO2 + Pyruvate + NADH  (cytosol)
   Genes: LR027880_1_2940
2. oxaloacetate carboxy-lyase (pyruvate-forming), EC 1.1.1.38
   H+ + Oxaloacetate → CO2 + Pyruvate  (cytosol)
   Genes: LR027880_1_2069 or LR027880_1_2070 or LR027880_1_2940

sulfoacetaldehyde degradation I
1. acetyl-CoA:phosphate acetyltransferase, EC 2.3.1.8
   Phosphate + Acetyl-CoA ⇌ CoA + Acetylphosphate  (cytosol)
   Genes: LR027880_1_141
2. acetyl-phosphate:sulfite S-acetyltransferase (acyl-phosphate hydrolysing, 2-oxoethyl-forming), EC 2.3.3.15
   Phosphate + Sulfoacetaldehyde → Acetylphosphate + Sulfite  (cytosol)
   Genes: LR027880_1_2871 or LR027880_1_918

sulfolactate degradation II
1. acetyl-CoA:phosphate acetyltransferase, EC 2.3.1.8
   Phosphate + Acetyl-CoA ⇌ CoA + Acetylphosphate  (cytosol)
   Genes: LR027880_1_141
2. acetyl-phosphate:sulfite S-acetyltransferase (acyl-phosphate hydrolysing, 2-oxoethyl-forming), EC 2.3.3.15
   Phosphate + Sulfoacetaldehyde → Acetylphosphate + Sulfite  (cytosol)
   Genes: LR027880_1_2871 or LR027880_1_918

L-alanine degradation II (to D-lactate)
1. L-Glutamate:NAD+ oxidoreductase (deaminating), EC 1.4.1.3
   H2O + NAD + L-Glutamate ⇌ H+ + NH3 + 2-Oxoglutarate + NADH  (cytosol)
   Genes: LR027880_1_326

L-glutamate degradation I
1. L-Glutamate:NAD+ oxidoreductase (deaminating), EC 1.4.1.3
   H2O + NAD + L-Glutamate ⇌ H+ + NH3 + 2-Oxoglutarate + NADH  (cytosol)
   Genes: LR027880_1_326

L-glutamate biosynthesis II
1. L-Glutamate:NAD+ oxidoreductase (deaminating), EC 1.4.1.3
   H2O + NAD + L-Glutamate ⇌ H+ + NH3 + 2-Oxoglutarate + NADH  (cytosol)
   Genes: LR027880_1_326
2. L-Glutamate:NADP+ oxidoreductase (deaminating), EC 1.4.1.3, 1.4.1.4
   H2O + NADP + L-Glutamate ⇌ H+ + NH3 + NADPH + 2-Oxoglutarate  (cytosol)
   Genes: ((LR027880_1_1580 or LR027880_1_2629 or LR027880_1_2953) and LR027880_1_2954) or LR027880_1_326

L-glutamate degradation X
1. L-Glutamate:NAD+ oxidoreductase (deaminating), EC 1.4.1.3
   H2O + NAD + L-Glutamate ⇌ H+ + NH3 + 2-Oxoglutarate + NADH  (cytosol)
   Genes: LR027880_1_326
2. L-Glutamate:NADP+ oxidoreductase (deaminating), EC 1.4.1.3, 1.4.1.4
   H2O + NADP + L-Glutamate ⇌ H+ + NH3 + NADPH + 2-Oxoglutarate  (cytosol)
   Genes: ((LR027880_1_1580 or LR027880_1_2629 or LR027880_1_2953) and LR027880_1_2954) or LR027880_1_326

ethene biosynthesis IV (engineered)
1. L-Glutamate:NAD+ oxidoreductase (deaminating), EC 1.4.1.3
   H2O + NAD + L-Glutamate ⇌ H+ + NH3 + 2-Oxoglutarate + NADH  (cytosol)
   Genes: LR027880_1_326

L-glutamate biosynthesis III
1. L-Glutamate:NADP+ oxidoreductase (deaminating), EC 1.4.1.3, 1.4.1.4
   H2O + NADP + L-Glutamate ⇌ H+ + NH3 + NADPH + 2-Oxoglutarate  (cytosol)
   Genes: ((LR027880_1_1580 or LR027880_1_2629 or LR027880_1_2953) and LR027880_1_2954) or LR027880_1_326

trans-4-hydroxy-L-proline degradation II
1. 2,5-dioxopentanoate:NADP+ 5-oxidoreductase, EC 1.2.1.3
   H2O + NADP + 2,5-Dioxopentanoate ⇌ 2 H+ + NADPH + 2-Oxoglutarate  (cytosol)
   Genes: LR027880_1_784

L-arabinose degradation III
1. 2,5-dioxopentanoate:NADP+ 5-oxidoreductase, EC 1.2.1.3
   H2O + NADP + 2,5-Dioxopentanoate ⇌ 2 H+ + NADPH + 2-Oxoglutarate  (cytosol)
   Genes: LR027880_1_784
2. L-Arabinonate hydro-lyase, EC 4.2.1.25
   L-Arabinonate → H2O + 2-Dehydro-3-deoxy-L-pentonate  (cytosol)
   Genes: LR027880_1_2872 or LR027880_1_3682

D-galacturonate degradation II
1. 2,5-dioxopentanoate:NADP+ 5-oxidoreductase, EC 1.2.1.3
   H2O + NADP + 2,5-Dioxopentanoate ⇌ 2 H+ + NADPH + 2-Oxoglutarate  (cytosol)
   Genes: LR027880_1_784

D-galactarate degradation II
1. 2,5-dioxopentanoate:NADP+ 5-oxidoreductase, EC 1.2.1.3
   H2O + NADP + 2,5-Dioxopentanoate ⇌ 2 H+ + NADPH + 2-Oxoglutarate  (cytosol)
   Genes: LR027880_1_784
2. galactarate hydro-lyase (5-dehydro-4-deoxy-D-glucarate-forming), EC 4.2.1.42
   D-Mucic acid → H2O + 5-Dehydro-4-deoxy-D-glucarate  (cytosol)
   Genes: LR027880_1_1803

D-glucarate degradation II
1. 2,5-dioxopentanoate:NADP+ 5-oxidoreductase, EC 1.2.1.3
   H2O + NADP + 2,5-Dioxopentanoate ⇌ 2 H+ + NADPH + 2-Oxoglutarate  (cytosol)
   Genes: LR027880_1_784

D-glucuronate degradation II
1. 2,5-dioxopentanoate:NADP+ 5-oxidoreductase, EC 1.2.1.3
   H2O + NADP + 2,5-Dioxopentanoate ⇌ 2 H+ + NADPH + 2-Oxoglutarate  (cytosol)
   Genes: LR027880_1_784

L-lyxonate degradation
1. 2,5-dioxopentanoate:NADP+ 5-oxidoreductase, EC 1.2.1.3
   H2O + NADP + 2,5-Dioxopentanoate ⇌ 2 H+ + NADPH + 2-Oxoglutarate  (cytosol)
   Genes: LR027880_1_784

D-xylose degradation V
1. 2,5-dioxopentanoate:NADP+ 5-oxidoreductase, EC 1.2.1.3
   H2O + NADP + 2,5-Dioxopentanoate ⇌ 2 H+ + NADPH + 2-Oxoglutarate  (cytosol)
   Genes: LR027880_1_784
2. D-Xylonate hydro-lyase, EC 4.2.1.82
   D-Xylonate → H2O + 2-Dehydro-3-deoxy-D-xylonate  (cytosol)
   Genes: LR027880_1_2872 or LR027880_1_3682

oxalate degradation IV
1. oxalate:oxygen oxidoreductase, EC 1.2.3.4
   2 H+ + O2 + Oxalate → 2 CO2 + H2O2  (cytosol)
   Genes: LR027880_1_193 or LR027880_1_2853 or LR027880_1_3862

UDP-alpha-D-glucuronate biosynthesis (from UDP-glucose)
1. UDP-glucose:NAD+ 6-oxidoreductase, EC 1.1.1.22
   H2O + 2 NAD + UDP-glucose ⇌ 3 H+ + 2 NADH + UDPglucuronate  (cytosol)
   Genes: LR027880_1_3184

teichuronic acid biosynthesis (B. subtilis 168)
1. UDP-glucose:NAD+ 6-oxidoreductase, EC 1.1.1.22
   H2O + 2 NAD + UDP-glucose ⇌ 3 H+ + 2 NADH + UDPglucuronate  (cytosol)
   Genes: LR027880_1_3184
2. UDP-N-acetyl-D-glucosamine 4-epimerase, EC 5.1.3.2
   UDP-N-acetylglucosamine ⇌ UDP-N-acetyl-D-galactosamine  (cytosol)
   Genes: LR027880_1_2095

glycine degradation (Stickland reaction)
1. ATP:acetate phosphotransferase, EC 2.7.2.1
   ATP + Acetate ⇌ ADP + Acetylphosphate  (cytosol)
   Genes: LR027880_1_3042
2. ATP:propanoate phosphotransferase, EC 2.7.2.15, 2.7.2.1
   ATP + Propionate ⇌ ADP + Propionyl phosphate  (cytosol)
   Genes: LR027880_1_3042

glycine biosynthesis III
1. L-Alanine:glyoxylate aminotransferase, EC 2.6.1.44
   Glyoxalate + L-Alanine → Pyruvate + Glycine  (cytosol)
   Genes: LR027880_1_1213 or LR027880_1_2660 or LR027880_1_2772 or LR027880_1_3008 or LR027880_1_3158 or LR027880_1_3347 or LR027880_1_357 or LR027880_1_53

UDP-N-acetyl-D-galactosamine biosynthesis I
1. UDP-N-acetyl-D-glucosamine 4-epimerase, EC 5.1.3.2
   UDP-N-acetylglucosamine ⇌ UDP-N-acetyl-D-galactosamine  (cytosol)
   Genes: LR027880_1_2095

6-hydroxymethyl-dihydropterin diphosphate biosynthesis III (Chlamydia)
1. GTP 7,8-8,9-dihydrolase (diphosphate-forming), EC 3.5.4.25
   3 H2O + GTP → PPi + 3 H+ + Formate + 2,5-Diamino-6-(5'-phosphoribosylamino)-4-pyrimidineone  (cytosol)
   Genes: LR027880_1_368

ectoine biosynthesis
1. ATP:L-aspartate 4-phosphotransferase, EC 2.7.2.4
   ATP + L-Aspartate ⇌ ADP + 4-Phospho-L-aspartate  (cytosol)
   Genes: LR027880_1_695
2. L-Aspartate-4-semialdehyde:NADP+ oxidoreductase (phosphorylating), EC 1.2.1.11
   Phosphate + NADP + L-Aspartate4-semialdehyde ⇌ H+ + NADPH + 4-Phospho-L-aspartate  (cytosol)
   Genes: LR027880_1_1750

spermidine biosynthesis II
1. ATP:L-aspartate 4-phosphotransferase, EC 2.7.2.4
   ATP + L-Aspartate ⇌ ADP + 4-Phospho-L-aspartate  (cytosol)
   Genes: LR027880_1_695
2. L-Aspartate-4-semialdehyde:NADP+ oxidoreductase (phosphorylating), EC 1.2.1.11
   Phosphate + NADP + L-Aspartate4-semialdehyde ⇌ H+ + NADPH + 4-Phospho-L-aspartate  (cytosol)
   Genes: LR027880_1_1750

PWY-6559-2
1. ATP:L-aspartate 4-phosphotransferase, EC 2.7.2.4
   ATP + L-Aspartate ⇌ ADP + 4-Phospho-L-aspartate  (cytosol)
   Genes: LR027880_1_695
2. L-Aspartate-4-semialdehyde:NADP+ oxidoreductase (phosphorylating), EC 1.2.1.11
   Phosphate + NADP + L-Aspartate4-semialdehyde ⇌ H+ + NADPH + 4-Phospho-L-aspartate  (cytosol)
   Genes: LR027880_1_1750

norspermidine biosynthesis
1. ATP:L-aspartate 4-phosphotransferase, EC 2.7.2.4
   ATP + L-Aspartate ⇌ ADP + 4-Phospho-L-aspartate  (cytosol)
   Genes: LR027880_1_695
2. L-Aspartate-4-semialdehyde:NADP+ oxidoreductase (phosphorylating), EC 1.2.1.11
   Phosphate + NADP + L-Aspartate4-semialdehyde ⇌ H+ + NADPH + 4-Phospho-L-aspartate  (cytosol)
   Genes: LR027880_1_1750

grixazone biosynthesis
1. ATP:L-aspartate 4-phosphotransferase, EC 2.7.2.4
   ATP + L-Aspartate ⇌ ADP + 4-Phospho-L-aspartate  (cytosol)
   Genes: LR027880_1_695
2. L-Aspartate-4-semialdehyde:NADP+ oxidoreductase (phosphorylating), EC 1.2.1.11
   Phosphate + NADP + L-Aspartate4-semialdehyde ⇌ H+ + NADPH + 4-Phospho-L-aspartate  (cytosol)
   Genes: LR027880_1_1750

L-methionine biosynthesis IV
1. ATP:L-aspartate 4-phosphotransferase, EC 2.7.2.4
   ATP + L-Aspartate ⇌ ADP + 4-Phospho-L-aspartate  (cytosol)
   Genes: LR027880_1_695
2. L-Aspartate-4-semialdehyde:NADP+ oxidoreductase (phosphorylating), EC 1.2.1.11
   Phosphate + NADP + L-Aspartate4-semialdehyde ⇌ H+ + NADPH + 4-Phospho-L-aspartate  (cytosol)
   Genes: LR027880_1_1750

cremeomycin biosynthesis
1. ATP:L-aspartate 4-phosphotransferase, EC 2.7.2.4
   ATP + L-Aspartate ⇌ ADP + 4-Phospho-L-aspartate  (cytosol)
   Genes: LR027880_1_695
2. L-Aspartate-4-semialdehyde:NADP+ oxidoreductase (phosphorylating), EC 1.2.1.11
   Phosphate + NADP + L-Aspartate4-semialdehyde ⇌ H+ + NADPH + 4-Phospho-L-aspartate  (cytosol)
   Genes: LR027880_1_1750

L-asparagine biosynthesis I
1. L-Aspartate:ammonia ligase (AMP-forming), EC 6.3.5.4
   NH3 + ATP + L-Aspartate → PPi + 2 H+ + AMP + L-Asparagine  (cytosol)
   Genes: LR027880_1_2760 or LR027880_1_2835 or LR027880_1_3193
2. L-aspartate:L-glutamine amido-ligase (AMP-forming), EC 6.3.5.4
   H2O + ATP + L-Glutamine + L-Aspartate → PPi + 2 H+ + AMP + L-Glutamate + L-Asparagine  (cytosol)
   Genes: LR027880_1_2760 or LR027880_1_3193

L-asparagine biosynthesis II
1. L-Aspartate:ammonia ligase (AMP-forming), EC 6.3.5.4
   NH3 + ATP + L-Aspartate → PPi + 2 H+ + AMP + L-Asparagine  (cytosol)
   Genes: LR027880_1_2760 or LR027880_1_2835 or LR027880_1_3193

PWY-8402
1. L-Asparagine amidohydrolase, EC 3.5.1.38, 3.5.1.1
   H2O + L-Asparagine → NH3 + L-Aspartate  (cytosol)
   Genes: LR027880_1_1549

PWY-8419
1. L-Aspartate ammonia-lyase, EC 3.5.1.38, 3.5.1.1
   L-Aspartate → NH3 + Fumarate  (cytosol)
   Genes: LR027880_1_1549

sulfate activation for sulfonation
1. ATP:sulfate adenylyltransferase, EC 2.7.7.4
   ATP + Sulfate ⇌ PPi + APS  (cytosol)
   Genes: LR027880_1_3369 and LR027880_1_3370
2. ATP:selenate adenylyltransferase, EC 2.7.7.4
   ATP + Selenate → PPi + H+ + Adenylylselenate  (cytosol)
   Genes: LR027880_1_3369 and LR027880_1_3370

assimilatory sulfate reduction III
1. ATP:sulfate adenylyltransferase, EC 2.7.7.4
   ATP + Sulfate ⇌ PPi + APS  (cytosol)
   Genes: LR027880_1_3369 and LR027880_1_3370
2. ATP:selenate adenylyltransferase, EC 2.7.7.4
   ATP + Selenate → PPi + H+ + Adenylylselenate  (cytosol)
   Genes: LR027880_1_3369 and LR027880_1_3370

selenate reduction
1. ATP:sulfate adenylyltransferase, EC 2.7.7.4
   ATP + Sulfate ⇌ PPi + APS  (cytosol)
   Genes: LR027880_1_3369 and LR027880_1_3370
2. ATP:selenate adenylyltransferase, EC 2.7.7.4
   ATP + Selenate → PPi + H+ + Adenylylselenate  (cytosol)
   Genes: LR027880_1_3369 and LR027880_1_3370

PWY1ZNC-1
1. ATP:sulfate adenylyltransferase, EC 2.7.7.4
   ATP + Sulfate ⇌ PPi + APS  (cytosol)
   Genes: LR027880_1_3369 and LR027880_1_3370
2. ATP:selenate adenylyltransferase, EC 2.7.7.4
   ATP + Selenate → PPi + H+ + Adenylylselenate  (cytosol)
   Genes: LR027880_1_3369 and LR027880_1_3370

SO4ASSIM-PWY2
1. ATP:sulfate adenylyltransferase, EC 2.7.7.4
   ATP + Sulfate ⇌ PPi + APS  (cytosol)
   Genes: LR027880_1_3369 and LR027880_1_3370
2. ATP:selenate adenylyltransferase, EC 2.7.7.4
   ATP + Selenate → PPi + H+ + Adenylylselenate  (cytosol)
   Genes: LR027880_1_3369 and LR027880_1_3370

assimilatory sulfate reduction II
1. ATP:sulfate adenylyltransferase, EC 2.7.7.4
   ATP + Sulfate ⇌ PPi + APS  (cytosol)
   Genes: LR027880_1_3369 and LR027880_1_3370
2. ATP:selenate adenylyltransferase, EC 2.7.7.4
   ATP + Selenate → PPi + H+ + Adenylylselenate  (cytosol)
   Genes: LR027880_1_3369 and LR027880_1_3370

5,6-dimethylbenzimidazole biosynthesis I (aerobic)
1. ATP:riboflavin 5'-phosphotransferase, EC 2.7.1.26
   Riboflavin + ATP → H+ + ADP + FMN  (cytosol)

roseoflavin biosynthesis
1. ATP:riboflavin 5'-phosphotransferase, EC 2.7.1.26
   Riboflavin + ATP → H+ + ADP + FMN  (cytosol)

PWY4
1. L-Arginine iminohydrolase, EC 3.5.3.6
   H2O + L-Arginine → NH3 + Citrulline  (cytosol)

putrescine biosynthesis I
1. L-arginine carboxy-lyase (agmatine-forming), EC 4.1.1.19
   H+ + L-Arginine → CO2 + Agmatine  (cytosol)
   Genes: LR027880_1_2841 or LR027880_1_3972

spermidine biosynthesis III
1. L-arginine carboxy-lyase (agmatine-forming), EC 4.1.1.19
   H+ + L-Arginine → CO2 + Agmatine  (cytosol)
   Genes: LR027880_1_2841 or LR027880_1_3972

arginine dependent acid resistance
1. L-arginine carboxy-lyase (agmatine-forming), EC 4.1.1.19
   H+ + L-Arginine → CO2 + Agmatine  (cytosol)
   Genes: LR027880_1_2841 or LR027880_1_3972

L-arginine degradation III (arginine decarboxylase/agmatinase pathway)
1. L-arginine carboxy-lyase (agmatine-forming), EC 4.1.1.19
   H+ + L-Arginine → CO2 + Agmatine  (cytosol)
   Genes: LR027880_1_2841 or LR027880_1_3972

D-cycloserine biosynthesis
1. acetyl-CoA:L-serine O-acetyltransferase, EC 2.3.1.30
   Acetyl-CoA + L-Serine → CoA + O-Acetyl-L-serine  (cytosol)
   Genes: LR027880_1_3064

INDOLE-SALVAGE-PWY
1. L-serine hydro-lyase (adding indole; L-tryptophan-forming), EC 4.2.1.122
   L-Serine + indol → H2O + L-Tryptophan  (cytosol)
   Genes: LR027880_1_1545 or LR027880_1_2377

L-homophenylalanine biosynthesis
1. L-Phenylalanine:2-oxoglutarate aminotransferase, EC 2.6.1.1, 2.6.1.57, 2.6.1.27
   2-Oxoglutarate + L-Phenylalanine ⇌ L-Glutamate + Phenylpyruvate  (cytosol)
   Genes: LR027880_1_1170 or LR027880_1_3158 or LR027880_1_3171 or LR027880_1_3347 or LR027880_1_3882

pyruvate fermentation to lactate
1. (S)-Lactate:NAD+ oxidoreductase, EC 1.1.1.27
   NAD + L-Lactate ⇌ H+ + Pyruvate + NADH  (cytosol)
   Genes: LR027880_1_1686 or LR027880_1_319
2. 3-Mercaptolactate:NAD+ oxidoreductase, EC 1.1.1.27
   NAD + 3-Mercaptolactate ⇌ H+ + NADH + Mercaptopyruvate  (cytosol)
   Genes: LR027880_1_1686 or LR027880_1_319

jadomycin biosynthesis
1. Acetyl-CoA:carbon-dioxide ligase (ADP-forming), EC 6.4.1.2
   ATP + Acetyl-CoA + H2CO3 → Phosphate + H+ + ADP + Malonyl-CoA  (cytosol)
   Genes: LR027880_1_2069 and (LR027880_1_2073 or LR027880_1_315 or LR027880_1_3952)

glycine biosynthesis IV
1. L-threonine acetaldehyde-lyase (glycine-forming), EC 4.1.2.48, 4.1.2.5
   L-Threonine → Glycine + Acetaldehyde  (cytosol)
2. L-Allothreonine acetaldehyde-lyase, EC 4.1.2.48, 4.1.2.5
   L-Allothreonine ⇌ Glycine + Acetaldehyde  (cytosol)

L-threonine degradation IV
1. L-threonine acetaldehyde-lyase (glycine-forming), EC 4.1.2.48, 4.1.2.5
   L-Threonine → Glycine + Acetaldehyde  (cytosol)
2. L-Allothreonine acetaldehyde-lyase, EC 4.1.2.48, 4.1.2.5
   L-Allothreonine ⇌ Glycine + Acetaldehyde  (cytosol)

D-mannose degradation I
1. D-mannose-6-phosphate aldose-ketose-isomerase, EC 5.3.1.8
   D-mannose-6-phosphate ⇌ D-fructose-6-phosphate  (cytosol)
   Genes: LR027880_1_1073
2. D-mannose-6-phosphate aldose-ketose-isomerase, EC 5.3.1.8
   D-mannose-6-phosphate ⇌ 6-O-phosphonato-beta-D-fructofuranose  (cytosol)
   Genes: LR027880_1_1073

3-oxoadipate degradation
1. Succinyl-CoA:acetyl-CoA C-acyltransferase, EC 2.3.1.16, 2.3.1.9
   CoA + 3-Oxoadipyl-CoA → Acetyl-CoA + Succinyl-CoA  (cytosol)
   Genes: LR027880_1_613

4-methylcatechol degradation (ortho cleavage)
1. Succinyl-CoA:acetyl-CoA C-acyltransferase, EC 2.3.1.16, 2.3.1.9
   CoA + 3-Oxoadipyl-CoA → Acetyl-CoA + Succinyl-CoA  (cytosol)
   Genes: LR027880_1_613

CDP-diacylglycerol biosynthesis I
1. sn-Glycerol-3-phosphate:NAD+ 2-oxidoreductase, EC 1.1.1.94
   H+ + NADH + Glycerone-phosphate → NAD + Glycerol-3-phosphate  (cytosol)
   Genes: LR027880_1_2968
2. sn-Glycerol-3-phosphate:NADP+ 2-oxidoreductase, EC 1.1.1.94
   H+ + NADPH + Glycerone-phosphate → NADP + Glycerol-3-phosphate  (cytosol)
   Genes: LR027880_1_2968

CDP-diacylglycerol biosynthesis III
1. sn-Glycerol-3-phosphate:NAD+ 2-oxidoreductase, EC 1.1.1.94
   H+ + NADH + Glycerone-phosphate → NAD + Glycerol-3-phosphate  (cytosol)
   Genes: LR027880_1_2968
2. sn-Glycerol-3-phosphate:NADP+ 2-oxidoreductase, EC 1.1.1.94
   H+ + NADPH + Glycerone-phosphate → NADP + Glycerol-3-phosphate  (cytosol)
   Genes: LR027880_1_2968

CDP-diacylglycerol biosynthesis II
1. sn-Glycerol-3-phosphate:NAD+ 2-oxidoreductase, EC 1.1.1.94
   H+ + NADH + Glycerone-phosphate → NAD + Glycerol-3-phosphate  (cytosol)
   Genes: LR027880_1_2968
2. sn-Glycerol-3-phosphate:NADP+ 2-oxidoreductase, EC 1.1.1.94
   H+ + NADPH + Glycerone-phosphate → NADP + Glycerol-3-phosphate  (cytosol)
   Genes: LR027880_1_2968